Path2Models BMID000000142010: Fructose and mannose metabolism
Organism: Rhizobium etli (strain CIAT 652)
18 reactions and 27 genes.
The model assigns no subsystems; reactions are grouped by the KEGG pathway of their KEGG reaction, so a group may be only a fragment of its pathway. Arrows are two-way because the pipeline did not curate directions.

1. D-fructose-1,6-bisphosphate D-glyceraldehyde-3-phosphate-lyase (glycerone-phosphate-forming) (MNXR2184_i), EC 4.1.2.13
   D-fructofuranose 1,6-bisphosphate(4-) <=> D-glyceraldehyde 3-phosphate + glycerone phosphate  (intracellular)
   Genes: RHECIAT_CH0003743 or MetaCyc_GH4T_4965_MONOMER or MetaCyc_GH4T_5033_MONOMER or MetaCyc_GH4T_3742_MONOMER

2. D-glyceraldehyde-3-phosphate aldose-ketose-isomerase (MNXR5115_i), EC 5.3.1.1
   glycerone phosphate <=> D-glyceraldehyde 3-phosphate  (intracellular)
   Genes: RHECIAT_CH0002273 or RHECIAT_PC0000966 or MetaCyc_GH4T_5384_MONOMER or MetaCyc_GH4T_2272_MONOMER

3. D-Fructose 1-phosphate D-glyceraldehyde-3-phosphate-lyase (MNXR2185_i), EC 4.1.2.13
   D-glyceraldehyde + glycerone phosphate <=> D-fructofuranose 1-phosphate(2-)  (intracellular)
   Genes: RHECIAT_CH0003743 or MetaCyc_GH4T_4965_MONOMER or MetaCyc_GH4T_5033_MONOMER or MetaCyc_GH4T_3742_MONOMER

4. alpha-D-Glucose aldose-ketose-isomerase (MNXR59201_i), EC 5.3.1.5
   alpha-D-glucose <=> beta-D-fructofuranose  (intracellular)
   Genes: RHECIAT_CH0003919

5. D-Mannitol:NAD+ 2-oxidoreductase (MNXR56588_i), EC 1.1.1.11, 1.1.1.67
   H(+) + NADH(2-) + beta-D-fructofuranose <=> D-mannitol + NAD(+)  (intracellular)
   Genes: RHECIAT_CH0003952

6. D-Fructose 2-phosphate phosphatase (MNXR59198_i), EC 3.1.3.-
   H2O + beta-D-fructofuranose 2-phosphate(2-) <=> beta-D-fructofuranose + phosphate  (intracellular)
   Genes: RHECIAT_CH0001614 or RHECIAT_CH0001871

7. ATP:D-fructose 6-phosphotransferase (MNXR35952_i), EC 2.7.1.1, 2.7.1.4
   H(+) + ADP + beta-D-fructofuranose 6-phosphate(2-) <=> beta-D-fructofuranose + ATP  (intracellular)
   Genes: RHECIAT_CH0000546 or MetaCyc_GH4T_546_MONOMER

8. GDP-L-fucose:NADP+ 4-oxidoreductase (3,5-epimerizing) (MNXR2597_i), EC 1.1.1.271
   H(+) + GDP-4-dehydro-6-deoxy-alpha-D-mannose(2-) + NADPH <=> GDP-beta-L-fucose(2-) + NADP(+)  (intracellular)
   Genes: RHECIAT_CH0000850 or MetaCyc_GH4T_849_MONOMER

9. GDP-mannose 4,6-hydro-lyase (GDP-4-dehydro-6-deoxy-D-mannose-forming) (MNXR2783_i), EC 4.2.1.47
   H2O + GDP-4-dehydro-6-deoxy-alpha-D-mannose(2-) <=> GDP-alpha-D-mannose  (intracellular)
   Genes: RHECIAT_CH0000849 or RHECIAT_PC0000279 or MetaCyc_GH4T_4697_MONOMER or MetaCyc_GH4T_848_MONOMER

10. GTP:alpha-D-mannose-1-phosphate guanylyltransferase (MNXR3412_i), EC 2.7.7.13
   H(+) + GTP + alpha-D-mannose 1-phosphate(2-) <=> diphosphate(3-) + GDP-alpha-D-mannose  (intracellular)
   Genes: RHECIAT_CH0003488

11. GDP:D-mannose-1-phosphate guanylyltransferase (MNXR55693_i), EC 2.7.7.22
   H(+) + GDP-alpha-D-mannose + phosphate <=> H(+) + GDP(2-) + alpha-D-mannose 1-phosphate(2-)  (intracellular)
   Genes: RHECIAT_CH0003488 or MetaCyc_GH4T_3487_MONOMER

12. D-mannose 6-phosphate 1,6-phosphomutase (MNXR4351_i), EC 5.4.2.8
   alpha-D-mannose 1-phosphate(2-) <=> D-mannopyranose 6-phosphate(2-)  (intracellular)
   Genes: RHECIAT_CH0003487 or MetaCyc_GH4T_3486_MONOMER

13. Protein-N(pai)-phosphohistidine:sugar N(pai)-phosphotransferase (MNXR15097_i), EC 2.7.1.69
   2 H(+) + D-mannopyranose 6-phosphate(2-) + Protein histidine <=> D-mannopyranose + Protein N(pi)-phospho-L-histidine  (intracellular)
   Genes: RHECIAT_CH0000034

14. ATP:D-mannose 6-phosphotransferase (MNXR2949_i), EC 2.7.1.1, 2.7.1.7
   H(+) + D-mannopyranose 6-phosphate(2-) + ADP <=> D-mannopyranose + ATP  (intracellular)
   Genes: RHECIAT_CH0000034

15. diphosphate:D-fructose-6-phosphate 1-phosphotransferase (MNXR39690_i), EC 2.7.1.90
   H(+) + D-fructofuranose 1,6-bisphosphate(4-) + phosphate <=> diphosphate(3-) + beta-D-fructofuranose 6-phosphate(2-)  (intracellular)
   Genes: RHECIAT_CH0003014 or MetaCyc_GH4T_3013_MONOMER

16. D-Fructose-1,6-bisphosphate 1-phosphohydrolase (MNXR39683_i), EC 3.1.3.11
   H2O + D-fructofuranose 1,6-bisphosphate(4-) <=> beta-D-fructofuranose 6-phosphate(2-) + phosphate  (intracellular)

17. ATP:D-fructose-6-phosphate 1-phosphotransferase (MNXR39694_i), EC 2.7.1.11
   H(+) + D-fructofuranose 1,6-bisphosphate(4-) + ADP <=> ATP + beta-D-fructofuranose 6-phosphate(2-)  (intracellular)

18. R02438 (MNXR15054_i)
   L-rhamnofuranose <=> L-rhamnopyranose  (intracellular)